The Consensus Genome-Scale Metabolic Model of Yeast (cltorrealba/DC_dFBA_Zenteno): Complex alcohol metabolism
Organism: Saccharomyces cerevisiae S288C
21 reactions and 16 genes.

reaction | equation | compartment | EC | gene rule | PMID
r_0059: 3-isopropylmalate 3-methyltransferase | (2R,3S)-3-isopropylmalate + S-adenosyl-L-methionine → 3-hydroxy-2-isopropyl-4-methoxy-4-oxobutanoate + S-adenosyl-L-homocysteine | cytoplasm | 2.1.1.145 | TMT1 | 15147181
r_0062: 3-methyl-2-oxobutanoate decarboxylase | 3-methyl-2-oxobutanoate + H+ → CO2 + isobutyraldehyde | cytoplasm | 4.1.1.-, 4.1.1.1, 4.1.1.43, 4.1.1.74 | PDC6 or PDC1 or PDC5 | 12902239
r_0182: aldehyde dehydrogenase (isobutyl alcohol, NAD) | H+ + isobutyraldehyde + NADH → isobutanol + NAD | cytoplasm | 1.1.1.-, 1.1.1.1, 1.1.1.284 | ADH5 or SFA1 or ADH1 | 12702265
r_0161: alcohol acetyltransferase (isobutyl alcohol) | acetyl-CoA + isobutanol → CoA + isobutyl acetate | cytoplasm | 2.3.1.84 | ATF2 or ATF1 | 12957907
r_0657: isobutyl acetate-hydrolyzing esterase | H2O + isobutyl acetate → acetate + H+ + isobutanol | cytoplasm | 3.1.-.- | IAH1 | 10855721
r_0184: aldehyde dehydrogenase (isobutyl alcohol, NADP) | H+ + isobutyraldehyde + NADPH → isobutanol + NADP(+) | cytoplasm | 1.1.1.2 | ADH7 or ADH6 | 11742541, 12423374
r_0064: 3-methyl-2-oxopentanoate decarboxylase | (S)-3-methyl-2-oxopentanoate + H+ → 2-methylbutanal + CO2 | cytoplasm | 4.1.1.-, 4.1.1.1, 4.1.1.43, 4.1.1.74 | THI3 or PDC6 or PDC1 or PDC5 | 12902239
r_0166: aldehyde dehydrogenase (2-methylbutanol, NAD) | 2-methylbutanal + H+ + NADH → 2-methylbutanol + NAD | cytoplasm | 1.1.1.-, 1.1.1.1, 1.1.1.284 | ADH5 or SFA1 or ADH1 | 12702265
r_0158: alcohol acetyltransferase (2-methylbutanol) | 2-methylbutanol + acetyl-CoA → 2-methylbutyl acetate + CoA | cytoplasm | 2.3.1.84 | ATF2 or ATF1 | 12957907
r_0168: aldehyde dehydrogenase (2-methylbutanol, NADP) | 2-methylbutanal + H+ + NADPH → 2-methylbutanol + NADP(+) | cytoplasm | 1.1.1.-, 1.1.1.2 | ADH7 or YPR1 or ADH6 | 12210903, 12423374
r_0072: 4-methyl-2-oxopentanoate decarboxylase | 4-methyl-2-oxopentanoate + H+ → 3-methylbutanal + CO2 | cytoplasm | 4.1.1.- | THI3 | 12902239
r_0179: aldehyde dehydrogenase (isoamyl alcohol, NAD) | 3-methylbutanal + H+ + NADH → isoamylol + NAD | cytoplasm | 1.1.1.-, 1.1.1.1, 1.1.1.284 | ADH5 or SFA1 or ADH1 | 12702265
r_0160: alcohol acetyltransferase (isoamyl alcohol) | acetyl-CoA + isoamylol → CoA + isoamyl acetate | cytoplasm | 2.3.1.84 | ATF2 or ATF1 | 12957907
r_0656: isoamyl acetate-hydrolyzing esterase | H2O + isoamyl acetate → acetate + H+ + isoamylol | cytoplasm | 3.1.-.- | IAH1 | 10855721
r_0181: aldehyde dehydrogenase (isoamyl alcohol, NADP) | 3-methylbutanal + H+ + NADPH → isoamylol + NADP(+) | cytoplasm | 1.1.1.2 | ADH7 or ADH6 | 11742541, 12423374
r_0162: alcohol acetyltransferase (phenylethanol alcohol) | 2-phenylethanol + acetyl-CoA → CoA + phenethyl acetate | cytoplasm | 2.3.1.84 | ATF2 or ATF1 | 12957907
r_0167: aldehyde dehydrogenase (2-methylbutanol, NAD) | 2-methylbutanal + H+ + NADH → 2-methylbutanol + NAD | mitochondrion | 1.1.1.1 | ADH4 or ADH3 | 12499363
r_0180: aldehyde dehydrogenase (isoamyl alcohol, NAD) | 3-methylbutanal + H+ + NADH → isoamylol + NAD | mitochondrion | 1.1.1.1 | ADH4 or ADH3 | 12499363
r_0183: aldehyde dehydrogenase (isobutyl alcohol, NAD) | H+ + isobutyraldehyde + NADH → isobutanol + NAD | mitochondrion | 1.1.1.1 | ADH4 or ADH3 | 12499363
r_0159: alcohol acetyltransferase (ethanol) | acetyl-CoA + ethanol → CoA + ethyl acetate | cytoplasm | 2.3.1.84 | ATF2 or ATF1 | 12957907
r_0369: ethyl acetate-hydrolyzing esterase | ethyl acetate + H2O → acetate + ethanol + H+ | cytoplasm | 3.1.-.- | IAH1 | 10855721